One subsystem of iFF708 (Sophlechim/Modelagem-in-silico-de-plataformas-microbianas-em-escala-gen-mica), a genome-scale metabolic model of Saccharomyces cerevisiae S288C: 4 reactions and 4 genes.

reaction | equation | compartment | EC | gene rule | PMID
(DL)-glycerol-3-phosphatase 2 | sn-glycerol 3-phosphate_C3H9O6P -> glycerol_C3H8O3 + phosphate_H3O4P | cytosol | 3.1.3.- | GPP2 [YER062C] | -
(DL)-glycerol-3-phosphatase 1 | sn-glycerol 3-phosphate_C3H9O6P -> glycerol_C3H8O3 + phosphate_H3O4P | cytosol | 3.1.3.- | GPP1 [YIL053W] | -
Chitin deacetylase 2 | chitin -> acetate_C2H4O2 + chitosan | cytosol | 3.5.1.41 | CDA2 [YLR308W] | -
Chitin deacetylase 1 | chitin -> acetate_C2H4O2 + chitosan | cytosol | 3.5.1.41 | CDA1 [YLR307W] | -

Subsystem: Aminosugars metabolism